Biotin metabolism in an organism or community that the file does not name
Subsystem of Aliivibrio_sp_A16_bc60_testmultiplegenomes (TheMEMOLab/SalmonMicrobialGenomeAtlas_SMGA), a genome-scale metabolic model of an organism or community that the file does not name. It holds 7 reactions and 6 genes.
The model file names no subsystems; reactions are grouped by the subsystem or pathway that their identifiers have in BiGG, VMH, KEGG or MetaCyc, so a group may be only a fragment of its pathway.

- H+ + L-Alanine + Pimeloyl-CoA -> CO2 + CoA + 8-Amino-7-oxononanoate in the cytosol. 6 Carboxyhexanoyl CoA L alanine C carboxyhexanoyltransferase decarboxylating (EC 2.3.1.47), encoded by Aliivibrio_sp._A16_bc60__testmultiplegenomes.RAST.CDS.4102.
- S-Adenosyl-L-methionine + 8-Amino-7-oxononanoate <-> S-Adenosyl-4-methylthio-2-oxobutanoate + 7,8-Diaminononanoate in the cytosol. S Adenosyl L methionine 8 amino 7 oxononanoate aminotransferase (EC 2.6.1.62), encoded by Aliivibrio_sp._A16_bc60__testmultiplegenomes.RAST.CDS.4104.
- ATP + CO2 + 7,8-Diaminononanoate -> 3 H+ + ADP + Phosphate + Dethiobiotin in the cytosol. 7 8 Diaminononanoate carbon dioxide cyclo ligase (EC 6.3.3.3), encoded by Aliivibrio_sp._A16_bc60__testmultiplegenomes.RAST.CDS.4100.
- H+ + NADPH + D-biotin d-sulfoxide -> H2O + NADP+ + Biotin in the cytosol. Biotin sulfoxide reductase, encoded by Aliivibrio_sp._A16_bc60__testmultiplegenomes.RAST.CDS.2845 or Aliivibrio_sp._A16_bc60__testmultiplegenomes.RAST.CDS.2845.
- ATP + Biotin -> Diphosphate + Biotinyl 5 AMP in the cytosol. biotin CoA ligase AMP forming (EC 6.2.1.11, 6.3.4.10, 6.3.4.11), encoded by Aliivibrio_sp._A16_bc60__testmultiplegenomes.RAST.CDS.470.
- Biotinyl 5 AMP + Apocarboxylase (Lys residue) <-> H+ + AMP + Holocarboxylase (biotin covalent bound to Lys residue of apoC) in the cytosol. Biotinyl 5 AMP apo carboxylase ligase AMP forming (EC 6.3.4.10, 6.3.4.11, 6.3.4.15), encoded by Aliivibrio_sp._A16_bc60__testmultiplegenomes.RAST.CDS.470.
- H2O + O-[S-(6-methoxycarbonylhexanoyl)pantetheine-4'-phosphoryl]-L-serine(1-) residue <-> Methanol + 7-Hydroxy-7-oxoheptanoyl-[acyl-carrier protein] in the cytosol. pimelyl acyl carrier protein methyl ester hydrolase (EC 3.1.1.85), encoded by Aliivibrio_sp._A16_bc60__testmultiplegenomes.RAST.CDS.722.

Genes: Aliivibrio_sp._A16_bc60__testmultiplegenomes.RAST.CDS.470, Aliivibrio_sp._A16_bc60__testmultiplegenomes.RAST.CDS.4100, Aliivibrio_sp._A16_bc60__testmultiplegenomes.RAST.CDS.4102, Aliivibrio_sp._A16_bc60__testmultiplegenomes.RAST.CDS.4104, Aliivibrio_sp._A16_bc60__testmultiplegenomes.RAST.CDS.2845, Aliivibrio_sp._A16_bc60__testmultiplegenomes.RAST.CDS.722